A KEGG organism pathway
Organism: Phreatobacter stygius (Prokaryotes > Bacteria > Alphaproteobacteria > Phreatobacter)
Projected from a reference pathway through KEGG orthologs, so not all of it need apply to this organism.

## Reaction sequence 1
Step 1: Acetyl-[acyl-carrier protein] + Malonyl-[acyl-carrier protein] => Acetoacetyl-[acp]. Acetyl-[acyl-carrier protein] + Malonyl-[acyl-carrier protein] <=> Acetoacetyl-[acp] + CO2 + Acyl-carrier protein (R04355, EC 2.3.1.179, 2.3.1.41). Catalysed by 3-oxoacyl-[acyl-carrier-protein] synthase I: fabB (E8M01_08230); 3-oxoacyl-[acyl-carrier-protein] synthase II: E8M01_02480, E8M01_02485, fabF (E8M01_21900), fabF (E8M01_29820).
Step 2: Acetoacetyl-[acp] => (3R)-3-Hydroxybutanoyl-[acyl-carrier protein]. (3R)-3-Hydroxybutanoyl-[acyl-carrier protein] + NADP+ <=> Acetoacetyl-[acp] + NADPH + H+ (R04533, EC 1.1.1.100). Catalysed by 3-oxoacyl-[acyl-carrier protein] reductase: E8M01_00805, E8M01_02475, E8M01_03925, E8M01_05005, E8M01_07530, E8M01_08130, E8M01_10890, E8M01_11075, E8M01_12055, E8M01_17685, E8M01_17935, E8M01_19320, E8M01_23615, E8M01_23680, E8M01_24355, E8M01_24545, E8M01_24790, fabG (E8M01_29810).
Step 3: (3R)-3-Hydroxybutanoyl-[acyl-carrier protein] => But-2-enoyl-[acyl-carrier protein]. (3R)-3-Hydroxybutanoyl-[acyl-carrier protein] <=> But-2-enoyl-[acyl-carrier protein] + H2O (R04428, EC 4.2.1.59). Catalysed by 3-hydroxyacyl-[acyl-carrier protein] dehydratase / trans-2-decenoyl-[acyl-carrier protein] isomerase: fabA (E8M01_08235); 3-hydroxyacyl-[acyl-carrier-protein] dehydratase: E8M01_02490, fabZ (E8M01_31880).
Step 4: But-2-enoyl-[acyl-carrier protein] => Butyryl-[acp]. Butyryl-[acp] + NAD+ <=> But-2-enoyl-[acyl-carrier protein] + NADH + H+ (R04429, EC 1.3.1.9). Catalysed by enoyl-[acyl-carrier protein] reductase I: fabI (E8M01_08225), fabI (E8M01_12910). Alternatively: Butyryl-[acp] + NADP+ <=> But-2-enoyl-[acyl-carrier protein] + NADPH + H+ (R04430, EC 1.3.1.10). Catalysed by enoyl-[acyl-carrier protein] reductase I: fabI.
Step 5: Butyryl-[acp] + Malonyl-[acyl-carrier protein] => 3-Oxohexanoyl-[acp]. Butyryl-[acp] + Malonyl-[acyl-carrier protein] <=> 3-Oxohexanoyl-[acp] + CO2 + Acyl-carrier protein (R04952, EC 2.3.1.179, 2.3.1.41). Catalysed by 3-oxoacyl-[acyl-carrier-protein] synthase I: fabB; 3-oxoacyl-[acyl-carrier-protein] synthase II: E8M01_02480, E8M01_02485, fabF.
Step 6: 3-Oxohexanoyl-[acp] => (3R)-3-Hydroxyhexanoyl-[acyl-carrier protein]. (3R)-3-Hydroxyhexanoyl-[acyl-carrier protein] + NADP+ <=> 3-Oxohexanoyl-[acp] + NADPH + H+ (R04953, EC 1.1.1.100). Catalysed by 3-oxoacyl-[acyl-carrier protein] reductase: E8M01_00805, E8M01_02475, E8M01_03925, E8M01_05005, E8M01_07530, E8M01_08130, E8M01_10890, E8M01_11075, E8M01_12055, E8M01_17685, E8M01_17935, E8M01_19320, E8M01_23615, E8M01_23680, E8M01_24355, E8M01_24545, E8M01_24790, fabG.
Step 7: (3R)-3-Hydroxyhexanoyl-[acyl-carrier protein] => trans-Hex-2-enoyl-[acp]. (3R)-3-Hydroxyhexanoyl-[acyl-carrier protein] <=> trans-Hex-2-enoyl-[acp] + H2O (R04954, EC 4.2.1.59). Catalysed by 3-hydroxyacyl-[acyl-carrier protein] dehydratase / trans-2-decenoyl-[acyl-carrier protein] isomerase: fabA; 3-hydroxyacyl-[acyl-carrier-protein] dehydratase: E8M01_02490, fabZ.
Step 8: trans-Hex-2-enoyl-[acp] => Hexanoyl-[acp]. Hexanoyl-[acp] + NAD+ <=> trans-Hex-2-enoyl-[acp] + NADH + H+ (R04955, EC 1.3.1.9). Catalysed by enoyl-[acyl-carrier protein] reductase I: fabI. Alternatively: Hexanoyl-[acp] + NADP+ <=> trans-Hex-2-enoyl-[acp] + NADPH + H+ (R04956, EC 1.3.1.10). Catalysed by enoyl-[acyl-carrier protein] reductase I: fabI.
Step 9: Hexanoyl-[acp] + Malonyl-[acyl-carrier protein] => 3-Oxooctanoyl-[acp]. Hexanoyl-[acp] + Malonyl-[acyl-carrier protein] <=> 3-Oxooctanoyl-[acp] + CO2 + Acyl-carrier protein (R04957, EC 2.3.1.179, 2.3.1.41). Catalysed by 3-oxoacyl-[acyl-carrier-protein] synthase I: fabB; 3-oxoacyl-[acyl-carrier-protein] synthase II: E8M01_02480, E8M01_02485, fabF.
Step 10: 3-Oxooctanoyl-[acp] => (3R)-3-Hydroxyoctanoyl-[acyl-carrier protein]. (3R)-3-Hydroxyoctanoyl-[acyl-carrier protein] + NADP+ <=> 3-Oxooctanoyl-[acp] + NADPH + H+ (R04536, EC 1.1.1.100). Catalysed by 3-oxoacyl-[acyl-carrier protein] reductase: E8M01_00805, E8M01_02475, E8M01_03925, E8M01_05005, E8M01_07530, E8M01_08130, E8M01_10890, E8M01_11075, E8M01_12055, E8M01_17685, E8M01_17935, E8M01_19320, E8M01_23615, E8M01_23680, E8M01_24355, E8M01_24545, E8M01_24790, fabG.
Step 11: (3R)-3-Hydroxyoctanoyl-[acyl-carrier protein] => trans-Oct-2-enoyl-[acp]. (3R)-3-Hydroxyoctanoyl-[acyl-carrier protein] <=> trans-Oct-2-enoyl-[acp] + H2O (R04537, EC 4.2.1.59). Catalysed by 3-hydroxyacyl-[acyl-carrier protein] dehydratase / trans-2-decenoyl-[acyl-carrier protein] isomerase: fabA; 3-hydroxyacyl-[acyl-carrier-protein] dehydratase: E8M01_02490, fabZ.
Step 12: trans-Oct-2-enoyl-[acp] => Octanoyl-[acp]. Octanoyl-[acp] + NAD+ <=> trans-Oct-2-enoyl-[acp] + NADH + H+ (R04958, EC 1.3.1.9). Catalysed by enoyl-[acyl-carrier protein] reductase I: fabI. Alternatively: Octanoyl-[acp] + NADP+ <=> trans-Oct-2-enoyl-[acp] + NADPH + H+ (R04959, EC 1.3.1.10). Catalysed by enoyl-[acyl-carrier protein] reductase I: fabI.
Step 13: Octanoyl-[acp] + Malonyl-[acyl-carrier protein] => 3-Oxodecanoyl-[acp]. Octanoyl-[acp] + Malonyl-[acyl-carrier protein] <=> 3-Oxodecanoyl-[acp] + CO2 + Acyl-carrier protein (R04960, EC 2.3.1.179, 2.3.1.41). Catalysed by 3-oxoacyl-[acyl-carrier-protein] synthase I: fabB; 3-oxoacyl-[acyl-carrier-protein] synthase II: E8M01_02480, E8M01_02485, fabF.
Step 14: 3-Oxodecanoyl-[acp] => (3R)-3-Hydroxydecanoyl-[acyl-carrier protein]. (3R)-3-Hydroxydecanoyl-[acyl-carrier protein] + NADP+ <=> 3-Oxodecanoyl-[acp] + NADPH (R04534, EC 1.1.1.100). Catalysed by 3-oxoacyl-[acyl-carrier protein] reductase: E8M01_00805, E8M01_02475, E8M01_03925, E8M01_05005, E8M01_07530, E8M01_08130, E8M01_10890, E8M01_11075, E8M01_12055, E8M01_17685, E8M01_17935, E8M01_19320, E8M01_23615, E8M01_23680, E8M01_24355, E8M01_24545, E8M01_24790, fabG.
Step 15: (3R)-3-Hydroxydecanoyl-[acyl-carrier protein] => trans-Dec-2-enoyl-[acp]. (3R)-3-Hydroxydecanoyl-[acyl-carrier protein] <=> trans-Dec-2-enoyl-[acp] + H2O (R04535, EC 4.2.1.59). Catalysed by 3-hydroxyacyl-[acyl-carrier protein] dehydratase / trans-2-decenoyl-[acyl-carrier protein] isomerase: fabA; 3-hydroxyacyl-[acyl-carrier-protein] dehydratase: E8M01_02490, fabZ.
Step 16: trans-Dec-2-enoyl-[acp] => Decanoyl-[acp]. Decanoyl-[acp] + NAD+ <=> trans-Dec-2-enoyl-[acp] + NADH + H+ (R04961, EC 1.3.1.9). Catalysed by enoyl-[acyl-carrier protein] reductase I: fabI. Alternatively: Decanoyl-[acp] + NADP+ <=> trans-Dec-2-enoyl-[acp] + NADPH + H+ (R04962, EC 1.3.1.10). Catalysed by enoyl-[acyl-carrier protein] reductase I: fabI.
Step 17: Decanoyl-[acp] + Malonyl-[acyl-carrier protein] => 3-Oxododecanoyl-[acp]. Decanoyl-[acp] + Malonyl-[acyl-carrier protein] <=> 3-Oxododecanoyl-[acp] + CO2 + Acyl-carrier protein (R04963, EC 2.3.1.179, 2.3.1.41). Catalysed by 3-oxoacyl-[acyl-carrier-protein] synthase I: fabB; 3-oxoacyl-[acyl-carrier-protein] synthase II: E8M01_02480, E8M01_02485, fabF.
Step 18: 3-Oxododecanoyl-[acp] => (3R)-3-Hydroxydodecanoyl-[acyl-carrier protein]. (3R)-3-Hydroxydodecanoyl-[acyl-carrier protein] + NADP+ <=> 3-Oxododecanoyl-[acp] + NADPH + H+ (R04964, EC 1.1.1.100). Catalysed by 3-oxoacyl-[acyl-carrier protein] reductase: E8M01_00805, E8M01_02475, E8M01_03925, E8M01_05005, E8M01_07530, E8M01_08130, E8M01_10890, E8M01_11075, E8M01_12055, E8M01_17685, E8M01_17935, E8M01_19320, E8M01_23615, E8M01_23680, E8M01_24355, E8M01_24545, E8M01_24790, fabG.
Step 19: (3R)-3-Hydroxydodecanoyl-[acyl-carrier protein] => trans-Dodec-2-enoyl-[acp]. (3R)-3-Hydroxydodecanoyl-[acyl-carrier protein] <=> trans-Dodec-2-enoyl-[acp] + H2O (R04965, EC 4.2.1.59). Catalysed by 3-hydroxyacyl-[acyl-carrier protein] dehydratase / trans-2-decenoyl-[acyl-carrier protein] isomerase: fabA; 3-hydroxyacyl-[acyl-carrier-protein] dehydratase: E8M01_02490, fabZ.
Step 20: trans-Dodec-2-enoyl-[acp] => Dodecanoyl-[acyl-carrier protein]. Dodecanoyl-[acyl-carrier protein] + NAD+ <=> trans-Dodec-2-enoyl-[acp] + NADH + H+ (R04724, EC 1.3.1.9). Catalysed by enoyl-[acyl-carrier protein] reductase I: fabI. Alternatively: Dodecanoyl-[acyl-carrier protein] + NADP+ <=> trans-Dodec-2-enoyl-[acp] + NADPH + H+ (R04725, EC 1.3.1.10). Catalysed by enoyl-[acyl-carrier protein] reductase I: fabI.
Step 21: Dodecanoyl-[acyl-carrier protein] + Malonyl-[acyl-carrier protein] => 3-Oxotetradecanoyl-[acp]. Dodecanoyl-[acyl-carrier protein] + Malonyl-[acyl-carrier protein] <=> 3-Oxotetradecanoyl-[acp] + CO2 + Acyl-carrier protein (R04726, EC 2.3.1.179, 2.3.1.41). Catalysed by 3-oxoacyl-[acyl-carrier-protein] synthase I: fabB; 3-oxoacyl-[acyl-carrier-protein] synthase II: E8M01_02480, E8M01_02485, fabF.
Step 22: 3-Oxotetradecanoyl-[acp] => (3R)-3-Hydroxytetradecanoyl-[acyl-carrier protein]. (3R)-3-Hydroxytetradecanoyl-[acyl-carrier protein] + NADP+ <=> 3-Oxotetradecanoyl-[acp] + NADPH + H+ (R04566, EC 1.1.1.100). Catalysed by 3-oxoacyl-[acyl-carrier protein] reductase: E8M01_00805, E8M01_02475, E8M01_03925, E8M01_05005, E8M01_07530, E8M01_08130, E8M01_10890, E8M01_11075, E8M01_12055, E8M01_17685, E8M01_17935, E8M01_19320, E8M01_23615, E8M01_23680, E8M01_24355, E8M01_24545, E8M01_24790, fabG.
Step 23: (3R)-3-Hydroxytetradecanoyl-[acyl-carrier protein] => trans-Tetradec-2-enoyl-[acp]. (3R)-3-Hydroxytetradecanoyl-[acyl-carrier protein] <=> trans-Tetradec-2-enoyl-[acp] + H2O (R04568, EC 4.2.1.59). Catalysed by 3-hydroxyacyl-[acyl-carrier protein] dehydratase / trans-2-decenoyl-[acyl-carrier protein] isomerase: fabA; 3-hydroxyacyl-[acyl-carrier-protein] dehydratase: E8M01_02490, fabZ.
Step 24: trans-Tetradec-2-enoyl-[acp] => Tetradecanoyl-[acp]. Tetradecanoyl-[acp] + NAD+ <=> trans-Tetradec-2-enoyl-[acp] + NADH + H+ (R04966, EC 1.3.1.9). Catalysed by enoyl-[acyl-carrier protein] reductase I: fabI. Alternatively: Tetradecanoyl-[acp] + NADP+ <=> trans-Tetradec-2-enoyl-[acp] + NADPH + H+ (R04967, EC 1.3.1.10). Catalysed by enoyl-[acyl-carrier protein] reductase I: fabI.
Step 25: Tetradecanoyl-[acp] + Malonyl-[acyl-carrier protein] => 3-Oxohexadecanoyl-[acp]. Tetradecanoyl-[acp] + Malonyl-[acyl-carrier protein] <=> 3-Oxohexadecanoyl-[acp] + CO2 + Acyl-carrier protein (R04968, EC 2.3.1.179, 2.3.1.41). Catalysed by 3-oxoacyl-[acyl-carrier-protein] synthase I: fabB; 3-oxoacyl-[acyl-carrier-protein] synthase II: E8M01_02480, E8M01_02485, fabF.
Step 26: 3-Oxohexadecanoyl-[acp] => (3R)-3-Hydroxypalmitoyl-[acyl-carrier protein]. (3R)-3-Hydroxypalmitoyl-[acyl-carrier protein] + NADP+ <=> 3-Oxohexadecanoyl-[acp] + NADPH + H+ (R04543, EC 1.1.1.100). Catalysed by 3-oxoacyl-[acyl-carrier protein] reductase: E8M01_00805, E8M01_02475, E8M01_03925, E8M01_05005, E8M01_07530, E8M01_08130, E8M01_10890, E8M01_11075, E8M01_12055, E8M01_17685, E8M01_17935, E8M01_19320, E8M01_23615, E8M01_23680, E8M01_24355, E8M01_24545, E8M01_24790, fabG.
Step 27: (3R)-3-Hydroxypalmitoyl-[acyl-carrier protein] => trans-Hexadec-2-enoyl-[acp]. (3R)-3-Hydroxypalmitoyl-[acyl-carrier protein] <=> trans-Hexadec-2-enoyl-[acp] + H2O (R04544, EC 4.2.1.59). Catalysed by 3-hydroxyacyl-[acyl-carrier protein] dehydratase / trans-2-decenoyl-[acyl-carrier protein] isomerase: fabA; 3-hydroxyacyl-[acyl-carrier-protein] dehydratase: E8M01_02490, fabZ.
Step 28: trans-Hexadec-2-enoyl-[acp] => Hexadecanoyl-[acp]. Hexadecanoyl-[acp] + NAD+ <=> trans-Hexadec-2-enoyl-[acp] + NADH + H+ (R04969, EC 1.3.1.9). Catalysed by enoyl-[acyl-carrier protein] reductase I: fabI. Alternatively: Hexadecanoyl-[acp] + NADP+ <=> trans-Hexadec-2-enoyl-[acp] + NADPH + H+ (R04970, EC 1.3.1.10). Catalysed by enoyl-[acyl-carrier protein] reductase I: fabI.

## Reaction sequence 2 (genes listed for only part of it)
Step 1: Palmitoyl-CoA => trans-Hexadec-2-enoyl-CoA. Palmitoyl-CoA + FAD <=> trans-Hexadec-2-enoyl-CoA + FADH2 (R01279, EC 1.3.8.7, 1.3.8.8). Catalysed by acyl-CoA dehydrogenase: E8M01_03140, E8M01_05210, E8M01_05555, E8M01_12885, E8M01_13195, E8M01_14425, E8M01_15405, E8M01_20365, E8M01_20650, E8M01_23690, E8M01_24200, E8M01_29265; long-chain-acyl-CoA dehydrogenase: E8M01_03190, E8M01_15085.
Step 2: trans-Hexadec-2-enoyl-CoA <=> (S)-3-Hydroxyhexadecanoyl-CoA. (S)-3-Hydroxyhexadecanoyl-CoA <=> trans-Hexadec-2-enoyl-CoA + H2O (R04738, EC 4.2.1.17). Catalysed by enoyl-CoA hydratase: E8M01_14005, E8M01_15500; 3-hydroxyacyl-CoA dehydrogenase / enoyl-CoA hydratase / 3-hydroxybutyryl-CoA epimerase: E8M01_15095, E8M01_27420.
Step 3: (S)-3-Hydroxyhexadecanoyl-CoA <=> 3-Oxopalmitoyl-CoA. (S)-3-Hydroxyhexadecanoyl-CoA + NAD+ <=> 3-Oxopalmitoyl-CoA + NADH + H+ (R04737, EC 1.1.1.35). Catalysed by 3-hydroxyacyl-CoA dehydrogenase / enoyl-CoA hydratase / 3-hydroxybutyryl-CoA epimerase: E8M01_15095, E8M01_27420.
Step 4: 3-Oxopalmitoyl-CoA <=> Tetradecanoyl-CoA + Acetyl-CoA. Reaction R03991. No gene is listed for this step.
Step 5: Tetradecanoyl-CoA => trans-Tetradec-2-enoyl-CoA. Tetradecanoyl-CoA + FAD <=> trans-Tetradec-2-enoyl-CoA + FADH2 (R03990, EC 1.3.8.7, 1.3.8.8). Catalysed by acyl-CoA dehydrogenase: E8M01_03140, E8M01_05210, E8M01_05555, E8M01_12885, E8M01_13195, E8M01_14425, E8M01_15405, E8M01_20365, E8M01_20650, E8M01_23690, E8M01_24200, E8M01_29265; long-chain-acyl-CoA dehydrogenase: E8M01_03190, E8M01_15085.
Step 6: trans-Tetradec-2-enoyl-CoA <=> (S)-3-Hydroxytetradecanoyl-CoA. (S)-3-Hydroxytetradecanoyl-CoA <=> trans-Tetradec-2-enoyl-CoA + H2O (R04740, EC 4.2.1.17). Catalysed by enoyl-CoA hydratase: E8M01_14005, E8M01_15500; 3-hydroxyacyl-CoA dehydrogenase / enoyl-CoA hydratase / 3-hydroxybutyryl-CoA epimerase: E8M01_15095, E8M01_27420.
Step 7: (S)-3-Hydroxytetradecanoyl-CoA <=> 3-Oxotetradecanoyl-CoA. (S)-3-Hydroxytetradecanoyl-CoA + NAD+ <=> 3-Oxotetradecanoyl-CoA + NADH (R04739, EC 1.1.1.35). Catalysed by 3-hydroxyacyl-CoA dehydrogenase / enoyl-CoA hydratase / 3-hydroxybutyryl-CoA epimerase: E8M01_15095, E8M01_27420.
Step 8: 3-Oxotetradecanoyl-CoA <=> Lauroyl-CoA + Acetyl-CoA. Reaction R03858. No gene is listed for this step.
Step 9: Lauroyl-CoA => 2-trans-Dodecenoyl-CoA. Lauroyl-CoA + FAD <=> 2-trans-Dodecenoyl-CoA + FADH2 (R03857, EC 1.3.8.7, 1.3.8.8). Catalysed by acyl-CoA dehydrogenase: E8M01_03140, E8M01_05210, E8M01_05555, E8M01_12885, E8M01_13195, E8M01_14425, E8M01_15405, E8M01_20365, E8M01_20650, E8M01_23690, E8M01_24200, E8M01_29265; long-chain-acyl-CoA dehydrogenase: E8M01_03190, E8M01_15085.
Step 10: 2-trans-Dodecenoyl-CoA <=> (S)-3-Hydroxydodecanoyl-CoA. (S)-3-Hydroxydodecanoyl-CoA <=> 2-trans-Dodecenoyl-CoA + H2O (R04170, EC 4.2.1.17). Catalysed by enoyl-CoA hydratase: E8M01_14005, E8M01_15500; 3-hydroxyacyl-CoA dehydrogenase / enoyl-CoA hydratase / 3-hydroxybutyryl-CoA epimerase: E8M01_15095, E8M01_27420.
Step 11: (S)-3-Hydroxydodecanoyl-CoA <=> 3-Oxododecanoyl-CoA. (S)-3-Hydroxydodecanoyl-CoA + NAD+ <=> 3-Oxododecanoyl-CoA + NADH + H+ (R04741, EC 1.1.1.35). Catalysed by 3-hydroxyacyl-CoA dehydrogenase / enoyl-CoA hydratase / 3-hydroxybutyryl-CoA epimerase: E8M01_15095, E8M01_27420.
Step 12: 3-Oxododecanoyl-CoA <=> Decanoyl-CoA + Acetyl-CoA. Reaction R04742. No gene is listed for this step.
Step 13: Decanoyl-CoA => trans-Dec-2-enoyl-CoA. Decanoyl-CoA + FAD <=> trans-Dec-2-enoyl-CoA + FADH2 (R04754, EC 1.3.8.7, 1.3.8.8). Catalysed by acyl-CoA dehydrogenase: E8M01_03140, E8M01_05210, E8M01_05555, E8M01_12885, E8M01_13195, E8M01_14425, E8M01_15405, E8M01_20365, E8M01_20650, E8M01_23690, E8M01_24200, E8M01_29265; long-chain-acyl-CoA dehydrogenase: E8M01_03190, E8M01_15085.
Step 14: trans-Dec-2-enoyl-CoA <=> (S)-Hydroxydecanoyl-CoA. (S)-Hydroxydecanoyl-CoA <=> trans-Dec-2-enoyl-CoA + H2O (R04744, EC 4.2.1.17). Catalysed by enoyl-CoA hydratase: E8M01_14005, E8M01_15500; 3-hydroxyacyl-CoA dehydrogenase / enoyl-CoA hydratase / 3-hydroxybutyryl-CoA epimerase: E8M01_15095, E8M01_27420.
Step 15: (S)-Hydroxydecanoyl-CoA <=> 3-Oxodecanoyl-CoA. Reaction R04743. No gene is listed for this step.
Step 16: 3-Oxodecanoyl-CoA <=> Octanoyl-CoA + Acetyl-CoA. Reaction R03778. No gene is listed for this step.
Step 17: Octanoyl-CoA => trans-Oct-2-enoyl-CoA. Octanoyl-CoA + FAD <=> trans-Oct-2-enoyl-CoA + FADH2 (R03777, EC 1.3.8.7, 1.3.8.8). Catalysed by acyl-CoA dehydrogenase: E8M01_03140, E8M01_05210, E8M01_05555, E8M01_12885, E8M01_13195, E8M01_14425, E8M01_15405, E8M01_20365, E8M01_20650, E8M01_23690, E8M01_24200, E8M01_29265; long-chain-acyl-CoA dehydrogenase: E8M01_03190, E8M01_15085.
Step 18: trans-Oct-2-enoyl-CoA <=> (S)-3-Hydroxyoctanoyl-CoA. (S)-3-Hydroxyoctanoyl-CoA <=> trans-Oct-2-enoyl-CoA + H2O (R04746, EC 4.2.1.17). Catalysed by enoyl-CoA hydratase: E8M01_14005, E8M01_15500; 3-hydroxyacyl-CoA dehydrogenase / enoyl-CoA hydratase / 3-hydroxybutyryl-CoA epimerase: E8M01_15095, E8M01_27420.
Step 19: (S)-3-Hydroxyoctanoyl-CoA <=> 3-Oxooctanoyl-CoA. (S)-3-Hydroxyoctanoyl-CoA + NAD+ <=> 3-Oxooctanoyl-CoA + NADH + H+ (R04745, EC 1.1.1.35). Catalysed by 3-hydroxyacyl-CoA dehydrogenase / enoyl-CoA hydratase / 3-hydroxybutyryl-CoA epimerase: E8M01_15095, E8M01_27420.
Step 20: 3-Oxooctanoyl-CoA <=> Hexanoyl-CoA + Acetyl-CoA. Reaction R04747. No gene is listed for this step.
Step 21: Hexanoyl-CoA => trans-Hex-2-enoyl-CoA. Hexanoyl-CoA + FAD <=> trans-Hex-2-enoyl-CoA + FADH2 (R04751, EC 1.3.8.7, 1.3.8.8). Catalysed by acyl-CoA dehydrogenase: E8M01_03140, E8M01_05210, E8M01_05555, E8M01_12885, E8M01_13195, E8M01_14425, E8M01_15405, E8M01_20365, E8M01_20650, E8M01_23690, E8M01_24200, E8M01_29265; long-chain-acyl-CoA dehydrogenase: E8M01_03190, E8M01_15085.
Step 22: trans-Hex-2-enoyl-CoA <=> (S)-Hydroxyhexanoyl-CoA. (S)-Hydroxyhexanoyl-CoA <=> trans-Hex-2-enoyl-CoA + H2O (R04749, EC 4.2.1.17). Catalysed by enoyl-CoA hydratase: E8M01_14005, E8M01_15500; 3-hydroxyacyl-CoA dehydrogenase / enoyl-CoA hydratase / 3-hydroxybutyryl-CoA epimerase: E8M01_15095, E8M01_27420.
Step 23: (S)-Hydroxyhexanoyl-CoA <=> 3-Oxohexanoyl-CoA. (S)-Hydroxyhexanoyl-CoA + NAD+ <=> 3-Oxohexanoyl-CoA + NADH + H+ (R04748, EC 1.1.1.35). Catalysed by 3-hydroxyacyl-CoA dehydrogenase / enoyl-CoA hydratase / 3-hydroxybutyryl-CoA epimerase: E8M01_15095, E8M01_27420.
Step 24: 3-Oxohexanoyl-CoA <=> Butanoyl-CoA + Acetyl-CoA. Acetyl-CoA + Butanoyl-CoA <=> CoA + 3-Oxohexanoyl-CoA (R01177, EC 2.3.1.9). Catalysed by acetyl-CoA C-acetyltransferase: E8M01_03175, E8M01_06420, E8M01_10520, E8M01_11670, E8M01_13650, E8M01_15090, E8M01_15375, E8M01_22690, E8M01_27415.
Step 25: Butanoyl-CoA <=> Crotonoyl-CoA. Butanoyl-CoA + FAD <=> FADH2 + Crotonoyl-CoA (R01175, EC 1.3.8.7). Catalysed by acyl-CoA dehydrogenase: E8M01_03140, E8M01_05210, E8M01_05555, E8M01_12885, E8M01_13195, E8M01_14425, E8M01_15405, E8M01_20365, E8M01_20650, E8M01_23690, E8M01_24200, E8M01_29265.
Step 26: Crotonoyl-CoA <=> (S)-3-Hydroxybutanoyl-CoA. (S)-3-Hydroxybutanoyl-CoA <=> Crotonoyl-CoA + H2O (R03026, EC 4.2.1.17). Catalysed by enoyl-CoA hydratase: E8M01_14005, E8M01_15500; 3-hydroxyacyl-CoA dehydrogenase / enoyl-CoA hydratase / 3-hydroxybutyryl-CoA epimerase: E8M01_15095, E8M01_27420.
Step 27: (S)-3-Hydroxybutanoyl-CoA <=> Acetoacetyl-CoA. (S)-3-Hydroxybutanoyl-CoA + NAD+ <=> Acetoacetyl-CoA + NADH + H+ (R01975, EC 1.1.1.35). Catalysed by 3-hydroxyacyl-CoA dehydrogenase / enoyl-CoA hydratase / 3-hydroxybutyryl-CoA epimerase: E8M01_15095, E8M01_27420.
Step 28: Acetoacetyl-CoA <=> Acetyl-CoA. 2 Acetyl-CoA <=> CoA + Acetoacetyl-CoA (R00238, EC 2.3.1.9). Catalysed by acetyl-CoA C-acetyltransferase: E8M01_03175, E8M01_06420, E8M01_10520, E8M01_11670, E8M01_13650, E8M01_15090, E8M01_15375, E8M01_22690, E8M01_27415.

## Reaction sequence 3 (genes listed for only part of it)
Step 1: Acetyl-CoA => Malonyl-CoA. ATP + Acetyl-CoA + HCO3- <=> ADP + Orthophosphate + Malonyl-CoA (R00742, EC 6.4.1.2). Catalysed by acetyl-CoA carboxylase, biotin carboxylase subunit: accC (E8M01_33090); acetyl-CoA carboxylase carboxyl transferase subunit alpha: E8M01_10735; acetyl-CoA carboxylase carboxyl transferase subunit beta: E8M01_21880; acetyl-CoA carboxylase biotin carboxyl carrier protein: accB (E8M01_33085); acetyl-CoA/propionyl-CoA/long-chain acyl-CoA carboxylase, biotin carboxylase, biotin carboxyl carrier protein: E8M01_11495.
Step 2: Malonyl-CoA => Malonyl-[acyl-carrier protein]. Malonyl-CoA + Acyl-carrier protein <=> CoA + Malonyl-[acyl-carrier protein] (R01626, EC 2.3.1.39). Catalysed by [acyl-carrier-protein] S-malonyltransferase: fabD (E8M01_29805).
Step 3: From the substrate of step 1: Acetyl-CoA => Acetyl-[acyl-carrier protein]. Reaction R01624. No gene is listed for this step.
Step 4: Acetyl-[acyl-carrier protein] + Malonyl-[acyl-carrier protein] => Acetoacetyl-[acp]. Reaction R04355 (fabB, E8M01_02480, E8M01_02485, fabF), as in step 1 of reaction sequence 1.
Alternative to steps 3-4: Acetyl-CoA + Malonyl-[acyl-carrier protein] => Acetoacetyl-[acp]. Acetyl-CoA + Malonyl-[acyl-carrier protein] <=> Acetoacetyl-[acp] + CoA + CO2 (R10707, EC 2.3.1.180). Catalysed by 3-oxoacyl-[acyl-carrier-protein] synthase III: E8M01_34420.

## Further reactions
Hexadecanoic acid => Palmitoyl-CoA. ATP + Hexadecanoic acid + CoA <=> AMP + Palmitoyl-CoA + Diphosphate (R01280, EC 6.2.1.3). Catalysed by long-chain-fatty-acid---CoA ligase: E8M01_01965, E8M01_03295, E8M01_05805, E8M01_05960, E8M01_06710, E8M01_08380, E8M01_09625, E8M01_11475, E8M01_13205, E8M01_17535, E8M01_21635, E8M01_22725, E8M01_23475, E8M01_29565, pimA (E8M01_30675).
Hexadecanoyl-[acp] => 3-Oxostearoyl-[acp]. Hexadecanoyl-[acp] + Malonyl-[acyl-carrier protein] <=> 3-Oxostearoyl-[acp] + Acyl-carrier protein + CO2 (R07762, EC 2.3.1.179, 2.3.1.41). Catalysed by 3-oxoacyl-[acyl-carrier-protein] synthase I: fabB; 3-oxoacyl-[acyl-carrier-protein] synthase II: E8M01_02480, E8M01_02485, fabF.
3-Oxostearoyl-[acp] => (3R)-3-Hydroxyoctadecanoyl-[acyl-carrier protein]. 3-Oxostearoyl-[acp] + NADPH + H+ <=> (3R)-3-Hydroxyoctadecanoyl-[acyl-carrier protein] + NADP+ (R07763, EC 1.1.1.100). Catalysed by 3-oxoacyl-[acyl-carrier protein] reductase: E8M01_00805, E8M01_02475, E8M01_03925, E8M01_05005, E8M01_07530, E8M01_08130, E8M01_10890, E8M01_11075, E8M01_12055, E8M01_17685, E8M01_17935, E8M01_19320, E8M01_23615, E8M01_23680, E8M01_24355, E8M01_24545, E8M01_24790, fabG.
(3R)-3-Hydroxyoctadecanoyl-[acyl-carrier protein] => (2E)-Octadecenoyl-[acp]. (3R)-3-Hydroxyoctadecanoyl-[acyl-carrier protein] <=> (2E)-Octadecenoyl-[acp] + H2O (R07764, EC 2.3.1.-, 4.2.1.-). Catalysed by 3-hydroxyacyl-[acyl-carrier-protein] dehydratase: E8M01_02490, fabZ.
(2E)-Octadecenoyl-[acp] => Octadecanoyl-[acyl-carrier protein]. (2E)-Octadecenoyl-[acp] + NADH + H+ <=> Octadecanoyl-[acyl-carrier protein] + NAD+ (R07765, EC 1.3.1.9). Catalysed by enoyl-[acyl-carrier protein] reductase I: fabI.

Name of this pathway: Fatty acid metabolism - Phreatobacter stygius
KEGG pathway pstg01212
Class: Pathway map

## Modules complete in this genome
beta-Oxidation, acyl-CoA synthesis (M00086)
Fatty acid biosynthesis, initiation (M00082)
Fatty acid biosynthesis, elongation (M00083)
beta-Oxidation (M00087)

## Related pathways
Citrate cycle (TCA cycle)
